# Fructose Metabolism (SMP0419307)

Organism: Alistipes finegoldii DSM 17242
Category: Metabolite Pathway / Metabolic
Propagated by homology from SMP0000930

## Description
Fructose metabolism begins with the transport of Beta-D-fructofuranose through a fructose PTS permease, resulting in a Beta-D-fructofuranose 1-phosphate. This compound is phosphorylated by an ATP driven 1-phosphofructokinase resulting in a fructose 1,6-biphosphate. This compound can either react with a fructose bisphosphate aldolase class 1 resulting in D-glyceraldehyde 3-phosphate and a dihydroxyacetone phosphate or through a fructose biphosphate aldolase class 2 resulting in a D-glyceraldehyde 3-phosphate. This compound can then either react in a reversible triosephosphate isomerase resulting in a dihydroxyacetone phosphate or react with a phosphate through a NAD dependent Glyceraldehyde 3-phosphate dehydrogenase resulting in a glyceric acid 1,3-biphosphate. This compound is desphosphorylated by a phosphoglycerate kinase resulting in a 3-phosphoglyceric acid.This compound in turn can either react with a 2,3-bisphosphoglycerate-independent phosphoglycerate mutase or a 2,3-bisphosphoglycerate-independent phosphoglycerate mutase resulting in a 2-phospho-D-glyceric acid. This compound interacts with an enolase resulting in a phosphoenolpyruvic acid and water. Phosphoenolpyruvic acid can react either through a AMP driven phosphoenoylpyruvate synthase or a ADP driven pyruvate kinase protein complex resulting in a pyruvic acid. Pyruvic acid reacts with CoA through a NAD driven pyruvate dehydrogenase complex resulting in a carbon dioxide and a Acetyl-CoA which gets incorporated into the TCA cycle pathway.